Fructose and mannose metabolism in [Clostridium] leptum DSM 753
Subsystem of Clostridium leptum DSM 753 (cgj-tang/MAMBO_MCMC_run), a genome-scale metabolic model of [Clostridium] leptum DSM 753. It holds 4 reactions and 12 genes.
The model file names no subsystems; reactions are grouped by the subsystem or pathway that their identifiers have in BiGG, VMH, KEGG or MetaCyc, so a group may be only a fragment of its pathway.

1. D-Fructose 1-phosphate D-glyceraldehyde-3-phosphate-lyase, EC 4.1.2.13
   D-Fructose 1-phosphate ⇌ Dihydroxyacetone phosphate + D-Glyceraldehyde  (cytosol)
   Genes: 0000000.0.peg.1431 or 0000000.0.peg.1439 or 0000000.0.peg.1726 or 0000000.0.peg.259 or 0000000.0.peg.2798

2. Alpha-galactosidase (EC 3.2.1.22)
   H2O + mannotriose (beta-1,4) ⇌ D-Galactose + Melibiose  (cytosol)
   Genes: 0000000.0.peg.2128 or 0000000.0.peg.2455 or 0000000.0.peg.2635 or 0000000.0.peg.489

3. D-mannitol dehydrogenase, EC 1.1.1.67, 1.1.1.11
   D-Mannitol + NAD+ ⇌ D-Fructose + H+ + NADH  (cytosol)

4. D-sorbitol dehydrogenase (D-fructose producing), EC 1.1.1.14
   NAD+ + D-glucitol → D-Fructose + H+ + NADH  (cytosol)
   Genes: 0000000.0.peg.1661 or 0000000.0.peg.167 or 0000000.0.peg.3074

Genes: 0000000.0.peg.1431, 0000000.0.peg.1439, 0000000.0.peg.1726, 0000000.0.peg.259, 0000000.0.peg.2798, 0000000.0.peg.2128, 0000000.0.peg.2455, 0000000.0.peg.2635, 0000000.0.peg.489, 0000000.0.peg.1661, 0000000.0.peg.167, 0000000.0.peg.3074